C_symbiosum (DriesClose/Validation-PaRMMoSaHN): dopamine degradation
Organism: an organism or community that the file does not name
43 reactions and 2 genes.

reaction | equation | compartment | EC | gene rule | PMID
2,5-dioxopentanoate:NADP+ 5-oxidoreductase | H2O + NADP + 2,5-Dioxopentanoate <=> 2 H+ + 2-Oxoglutarate + NADPH | cytosol | 1.2.1.3, 1.1.1.70 | NOEMGP_11310 | -
Acetaldehyde:NAD+ oxidoreductase | H2O + NAD + Acetaldehyde => 2 H+ + NADH + Acetate | cytosol | 1.2.1.3, 1.1.1.70 | NOEMGP_11310 | -
3-aminopropanal:NAD+ oxidoreductase | 2 H+ + NADH + beta-Alanine <=> H2O + NAD + 3-Aminopropanal | cytosol | 1.2.1.3, 1.1.1.70 | NOEMGP_11310 | -
D-Glyceraldehyde:NAD+ oxidoreductase | H2O + NAD + D-Glyceraldehyde => 2 H+ + NADH + Glycerate | cytosol | 1.2.1.3, 1.1.1.70 | NOEMGP_11310 | -
4-Aminobutyraldehyde:NAD+ oxidoreductase | H2O + NADP + 4-Aminobutanal => 2 H+ + NADPH + GABA | cytosol | 1.2.1.3, 1.1.1.70 | NOEMGP_11310 | -
Tryptamine:oxygen oxidoreductase(deaminating)(flavin-containing) | H2O + O2 + Tryptamine => H2O2 + NH3 + Indoleacetaldehyde | cytosol | 1.4.3.4, 1.4.3.9 | NOEMGP_16525 | -
Indole-3-acetaldehyde:NAD+ oxidoreductase | H2O + NAD + Indoleacetaldehyde <=> 2 H+ + NADH + Indoleacetate | cytosol | 1.2.1.3, 1.1.1.70 | NOEMGP_11310 | -
Tyramine:oxygen oxidoreductase(deaminating)(flavin-containing) | H2O + O2 + Tyramine => H2O2 + NH3 + 4-Hydroxyphenylacetaldehyde | cytosol | 1.4.3.4, 1.4.3.9 | NOEMGP_16525 | -
Aminoacetone:oxygen oxidoreductase(deaminating)(flavin-containing) | H2O + O2 + Aminoacetone => H2O2 + NH3 + 2-Oxopropanal | cytosol | 1.4.3.4, 1.4.3.9 | NOEMGP_16525 | -
ALDEHYDE DEHYDROGENASE | H2O + NAD + 2-Oxopropanal => 2 H+ + Pyruvate + NADH | cytosol | 1.2.1.3, 1.1.1.70 | NOEMGP_11310 | -
4-[(1R)-2-Amino-1-hydroxyethyl]-1,2-benzenediol:oxygen oxidoreductase(deaminating)(flavin-containing) | H2O + O2 + Arterenol => H2O2 + NH3 + 3,4-Dihydroxymandelaldehyde | cytosol | 1.4.3.4, 1.4.3.9 | NOEMGP_16525 | -
3,4-Dihydroxymandelaldehyde:NAD+ oxidoreductase | H2O + NAD + 3,4-Dihydroxymandelaldehyde <=> 2 H+ + NADH + Dihydroxymandelic acid | cytosol | 1.2.1.3, 1.1.1.70 | NOEMGP_11310 | -
4-aminobutanal:NAD+ 1-oxidoreductase | H2O + NAD + 4-Aminobutanal => 2 H+ + NADH + GABA | cytosol | 1.2.1.3, 1.1.1.70 | NOEMGP_11310 | -
Phenethylamine:oxygen oxidoreductase (deaminating) | H2O + O2 + Phenethylamine => H2O2 + NH3 + alpha-Tolualdehyde | cytosol | 1.4.3.4, 1.4.3.9 | NOEMGP_16525 | -
5-Hydroxytryptamine:oxygen oxidoreductase(deaminating)(flavin-containing) | H2O + O2 + Serotonin => H2O2 + NH3 + 5-Hydroxyindoleacetaldehyde | cytosol | 1.4.3.4, 1.4.3.9 | NOEMGP_16525 | -
5-Hydroxyindoleacetaldehyde:NAD+ oxidoreductase | H2O + NAD + 5-Hydroxyindoleacetaldehyde <=> 2 H+ + NADH + 5-Hydroxyindoleacetate | cytosol | 1.2.1.3, 1.1.1.70 | NOEMGP_11310 | -
4-[(1R)-1-Hydroxy-2-(methylamino)ethyl]-1,2-benzenediol:oxygen oxidoreductase(deaminating)(flavin-containing) | H2O + O2 + L-Adrenaline => H2O2 + Methanamine + 3,4-Dihydroxymandelaldehyde | cytosol | 1.4.3.4, 1.4.3.9 | NOEMGP_16525 | -
2-Propyn-1-al:NAD+ oxidoreductase | H2O + NAD + 2-Propyn-1-al <=> 2 H+ + NADH + Propynoate | cytosol | 1.2.1.3, 1.1.1.70 | NOEMGP_11310 | -
D-Glucuronolactone:NAD+ oxidoreductase | 2 H2O + NAD + Glucurone => 3 H+ + NADH + D-Glucarate | cytosol | 1.2.1.3, 1.1.1.70 | NOEMGP_11310 | -
4-Trimethylammoniobutanal:NAD+ 1-oxidoreductase | H2O + NAD + 4-Trimethylammoniobutanal <=> 2 H+ + NADH + gamma-butyrobetaine | cytosol | 1.2.1.3, 1.1.1.70 | NOEMGP_11310 | -
(S)-Methylmalonate semialdehyde:NAD+ oxidoreductase | H2O + NAD + 3-Oxo-2-methylpropanoate <=> 2 H+ + NADH + Methylmalonate | cytosol | 1.2.1.3, 1.1.1.70 | NOEMGP_11310 | -
N-Acetylputrescine:oxygen oxidoreductase(deaminating)(flavin-containing) | H2O + O2 + N-Acetylputrescine => H2O2 + NH3 + N4-Acetylaminobutanal | cytosol | 1.4.3.4, 1.4.3.9 | NOEMGP_16525 | -
N4-Acetylaminobutanal:NAD+ oxidoreductase | H2O + NAD + N4-Acetylaminobutanal <=> 2 H+ + NADH + 4-Acetamidobutanoate | cytosol | 1.2.1.3, 1.1.1.70 | NOEMGP_11310 | -
Imidazole acetaldehyde:NAD+ oxidoreductase | H2O + NAD + Imidazole acetaldehyde <=> 2 H+ + NADH + 4-Imidazoleacetate | cytosol | 1.2.1.3, 1.1.1.70 | NOEMGP_11310 | -
4-(2-Aminoethyl)-1,2-benzenediol:oxygen oxidoreductase(deaminating)(flavin-containing) | H2O + O2 + Dopamine => H2O2 + NH3 + Protocatechuatealdehyde | cytosol | 1.4.3.4, 1.4.3.9 | NOEMGP_16525 | -
3,4-Dihydroxyphenylacetaldehyde:NAD+ oxidoreductase | H2O + NAD + Protocatechuatealdehyde <=> 2 H+ + NADH + Homoprotocatechuate | cytosol | 1.2.1.3, 1.1.1.70 | NOEMGP_11310 | -
3alpha,7alpha-Dihydroxy-5beta-cholestan-26-al:NAD+ oxidoreductase | H2O + NAD + 3alpha,7alpha-Dihydroxy-5beta-cholestan-26-al <=> 2 H+ + NADH + 3alpha,7alpha-Dihydroxy-5beta-cholestanate | cytosol | 1.2.1.3, 1.1.1.70 | NOEMGP_11310 | -
N-Methylhistamine:oxygen oxidoreductase (deaminating) (copper-containing) | H2O + O2 + 3-Methylhistamine => H2O2 + NH3 + Methylimidazoleacetaldehyde | cytosol | 1.4.3.4, 1.4.3.9 | NOEMGP_16525 | -
3-Methoxytyramine:oxygen oxidoreductase (deaminating) (copper-containing) | H2O + O2 + 3-Methoxytyramine => H2O2 + NH3 + 3-Methoxy-4-hydroxyphenylacetaldehyde | cytosol | 1.4.3.4, 1.4.3.9 | NOEMGP_16525 | -
L-Normetanephrine:oxygen oxidoreductase (deaminating) (copper-containing) | H2O + O2 + L-Normetanephrine => H2O2 + NH3 + 3-Methoxy-4-hydroxyphenylglycolaldehyde | cytosol | 1.4.3.4, 1.4.3.9 | NOEMGP_16525 | -
3-Methoxy-4-hydroxyphenylglycolaldehyde:NAD+ oxidoreductase | H2O + NAD + 3-Methoxy-4-hydroxyphenylglycolaldehyde <=> 2 H+ + NADH + Vanillylmandelic acid | cytosol | 1.2.1.3, 1.1.1.70 | NOEMGP_11310 | -
L-Metanephrine:oxygen oxidoreductase (deaminating) (flavin-containing) | H2O + O2 + L-Metanephrine => H2O2 + Methanamine + 3-Methoxy-4-hydroxyphenylglycolaldehyde | cytosol | 1.4.3.4, 1.4.3.9 | NOEMGP_16525 | -
3-Hydroxykynurenamine:oxygen oxidoreductase(deaminating)(flavin-containing) | O2 + 3-Hydroxykynurenamine => H2O2 + NH3 + Quinoline-4,8-diol | cytosol | 1.4.3.4, 1.4.3.9 | NOEMGP_16525 | -
5-Hydroxykynurenamine:oxygen oxidoreductase(deaminating)(flavin-containing) | O2 + 5-Hydroxykynurenamine => H2O2 + NH3 + Quinoline-4,6-diol | cytosol | 1.4.3.4, 1.4.3.9 | NOEMGP_16525 | -
Chloroacetaldehyde:NAD+ oxidoreductase | H2O + NAD + 2-Chloroethanal <=> 2 H+ + NADH + Chloroacetic acid | cytosol | 1.2.1.3, 1.1.1.70 | NOEMGP_11310 | -
Aldehyde:NAD+ oxidoreductase | H2O + NAD + Perillaldehyde <=> 2 H+ + NADH + Perillic acid | cytosol | 1.2.1.3, 1.1.1.70 | NOEMGP_11310 | -
1-octanal dehydrogenase (NAD+) | H2O + NAD + octanal <=> 2 H+ + NADH + octanoate | cytosol | 1.2.1.3, 1.1.1.70 | NOEMGP_11310 | -
fatty aldehyde dehydrogenase | H2O + NAD + 1-Octanal <=> 2 H+ + NADH + octanoate | cytosol | 1.2.1.3, 1.1.1.70 | NOEMGP_11310 | -
didemethylcitalopram:oxygen oxidoreductase(deaminating)(flavin-containing) | H2O + O2 + Didemethylcitalopram => H2O2 + NH3 + Citalopram aldehyde | cytosol | 1.4.3.4, 1.4.3.9 | NOEMGP_16525 | -
Citalopram:oxygen oxidoreductase(deaminating)(flavin-containing) | H2O + O2 + Citalopram => H2O2 + Citalopram aldehyde + (CH3)2NH | cytosol | 1.4.3.4, 1.4.3.9 | NOEMGP_16525 | -
Demethylcitalopram:oxygen oxidoreductase(deaminating)(flavin-containing) | H2O + O2 + Demethylcitalopram => H2O2 + Methanamine + Citalopram aldehyde | cytosol | 1.4.3.4, 1.4.3.9 | NOEMGP_16525 | -
aldehyde dehydrogenase, putative / antiquitin, putative | H2O + NADP + Acetaldehyde => 2 H+ + NADPH + Acetate | cytosol | 1.2.1.3, 1.1.1.70 | NOEMGP_11310 | -
3-Butyn-1-al:NAD+ oxidoreductase | H2O + NAD + 3-Butyn-1-al <=> 2 H+ + NADH + 3-Butynoate | cytosol | 1.2.1.3, 1.1.1.70 | NOEMGP_11310 | -